One subsystem of 342451.11 (emmamglass/PATHGENN), a genome-scale metabolic model of Staphylococcus saprophyticus subsp. saprophyticus ATCC 15305 = NCTC 7292: 6 reactions and 5 genes.
The model file names no subsystems; reactions are grouped by the subsystem or pathway that their identifiers have in BiGG, VMH, KEGG or MetaCyc, so a group may be only a fragment of its pathway.
Gene identifiers with a prefix, such as sxl:SXYLSMQ121_1272, appear to be sequence matches in KEGG and can belong to other species.

- Butyryl-CoA + Phosphate ⇌ Butanoylphosphate + CoA in the cytosol. Butanoyl-Coa:Phosphate Butanoyltransferase (EC 2.3.1.19), encoded by sxl:SXYLSMQ121_1272.
- BDOH + NAD ⇌ ACTN + NADH + H+ in the cytosol. (R,R)-Butane-2,3-diol:NAD+ oxidoreductase (EC 1.1.1.4), encoded by snl:BJD96_14020 or sscu:CEP64_12825.
- ACTN + NAD ⇌ DTYL + NADH + H+ in the cytosol. Acetoin:NAD+ oxidoreductase (EC 1.1.1.-, 1.1.1.304, 1.1.1.5), encoded by ssp:SSP0436.
- (-)-acetoin + NAD ⇌ DTYL + NADH + H+ in the cytosol. (R)-Acetoin:NAD+ oxidoreductase (EC 1.1.1.303), encoded by snl:BJD96_14020 or sscu:CEP64_12825.
- (S,S)-2,3-Butanediol + NAD ⇌ NADH + H+ + ACTN in the cytosol. (S,S)-Butane-2,3-diol:NAD+ oxidoreductase (EC 1.1.1.76), encoded by ssp:SSP0436.
- H+ + (2S)-2-hydroxy-2-methyl-3-oxobutanoate → CO2 + (-)-acetoin in the cytosol. (S)-2-Hydroxy-2-Methyl-3-Oxobutanoate Carboxy-Lyase (EC 4.1.1.5), encoded by ssp:SSP0083.

Genes: sxl:SXYLSMQ121_1272, snl:BJD96_14020, sscu:CEP64_12825, ssp:SSP0083, ssp:SSP0436

Subsystem: Butanoate metabolism